erythro-tetrahydrobiopterin biosynthesis I in an organism or community that the file does not name
Subsystem of LPlantarum (Anna-cell/mimeco), a genome-scale metabolic model of an organism or community that the file does not name. It holds 5 reactions and 1 gene.

1. GTP 7,8-8,9-dihydrolase (rxn00299_c0), EC 3.5.4.16
   H2O + GTP -> 2 H+ + Formate + 7,8-Dihydroneopterin 3'-triphosphate  (cytosol)
   Genes: WP_003642515.1
   KEGG R00424; MetaNetX MNXR100453

2. formamidopyrimidine nucleoside triphosphate amidohydrolase (rxn03419_c0), EC 3.5.4.16
   H2O + Formamidopyrimidine nucleoside triphosphate <-> H+ + Formate + 2,5-Diaminopyrimidine nucleoside triphosphate  (cytosol)
   Genes: WP_003642515.1
   MetaNetX MNXR105382

3. 2,5-Diaminopyrimidine nucleoside triphosphate mutase (rxn03421_c0), EC 3.5.4.16
   2,5-Diaminopyrimidine nucleoside triphosphate <-> 2,5-Diamino-6-(5'-triphosphoryl-3',4'-trihydroxy-2'-oxopentyl)- amino-4-oxopyrimidine  (cytosol)
   Genes: WP_003642515.1
   KEGG R05048; MetaNetX MNXR105383

4. 2-Amino-4-hydroxy-6-(erythro-1,2,3-trihydroxypropyl) dihydropteridine triphosphate hydrolase (rxn03174_c0), EC 3.5.4.16
   2,5-Diamino-6-(5'-triphosphoryl-3',4'-trihydroxy-2'-oxopentyl)- amino-4-oxopyrimidine -> H2O + 7,8-Dihydroneopterin 3'-triphosphate  (cytosol)
   Genes: WP_003642515.1
   KEGG R04639; MetaNetX MNXR105370

5. GTP 8,9-hydrolase (rxn00302_c0), EC 3.5.4.16
   H2O + GTP -> H+ + Formamidopyrimidine nucleoside triphosphate  (cytosol)
   Genes: WP_003642515.1
   MetaNetX MNXR105308